Secondary Metabolites: Glyoxylate Cycle (SMP0455781)

Organism: Escherichia coli SE15
Category: Metabolite Pathway / Metabolic
Propagated by homology from SMP0000983

Summary
The glyoxylate cycle starts with the interaction of Acetyl-Coa with a water molecule and Oxalacetic acid interact through a Citrate synthase resulting in a release of a coenzyme a and citric acid. The citric acid gets dehydrated through a citrate hydro-lyase resulting in the release of a water molecule and cis-Aconitic acid. The cis-Aconitic acid is then hydrated in an reversible reaction through an aconitate hydratase resulting in an Isocitric acid. The isocitric acid then interacts in a reversible reaction through isocitrate lyase resulting in the release of a succinic acid and a glyoxylic acid. The glyoxylic acid then reacts in a reversible reaction with an acetyl-coa, and a water molecule in a reversible reaction, resulting in a release of a coenzyme A, a hydrogen ion and an L-malic acid. The L-malic acid interacts in a reversible reaction through a NAD driven malate dehydrogenase resulting in the release of NADH, a hydrogen ion and an Oxalacetic acid.

References
PMID 9421904, PMID 1541275, PMID 9097039, PMID 8202364, PMID 9278503, PMID 16738553, PMID 6343122, PMID 8905232, PMID 7028159, PMID 8108402, PMID 9199437, PMID 3290857, PMID 3049537, PMID 3050899, PMID 7925370